AGORA2 Mycobacterium abscessus 6G 0125 R: Heme synthesis
Organism: Mycobacterium abscessus 6G 0125 R
10 reactions and 9 genes.
Reactions are grouped by the subsystem they have in other AGORA2 strains.

1. glutamate-1-semialdehyde aminotransferase, EC 5.4.3.8
   L-Glutamate 1-semialdehyde <-> 5-Amino-4-oxopentanoate  (cytoplasm)
   Genes: HJ83_RS09795

2. Porphobilinogen Synthase, EC 4.2.1.24
   2 5-Amino-4-oxopentanoate -> 2 H2O + H+ + Porphobilinogen  (cytoplasm)
   Genes: HJ83_RS09735

3. Hydroxymethylbilane Synthase, EC 2.5.1.61, 4.3.1.8
   H2O + 4 Porphobilinogen -> Hydroxymethylbilane + 4 Ammonium  (cytoplasm)
   Genes: HJ83_RS09725

4. Uroporphyrinogen-Iii Synthase, EC 4.2.1.75
   Hydroxymethylbilane -> H2O + Uroporphyrinogen III  (cytoplasm)
   Genes: HJ83_RS09730

5. Uroporphyrinogen Decarboxylase (Uroporphyrinogen Iii), EC 4.1.1.37
   4 H+ + Uroporphyrinogen III -> 4 CO2 + Coproporphyrinogen III  (cytoplasm)
   Genes: HJ83_RS14720

6. Coproporphyrinogen Oxidase (O2 Required), EC 1.3.3.3
   Coproporphyrinogen III + 2 H+ + O2 -> 2 CO2 + 2 H2O + Protoporphyrinogen IX  (cytoplasm)
   Genes: HJ83_RS21075

7. protoporphyrin hydrolase, EC 1.3.3.4
   3 O2 + 2 Protoporphyrinogen IX -> 6 H2O + 2 Protoporphyrin  (cytoplasm)
   Genes: HJ83_RS14725

8. Ferrochelatase, Cytosol
   Fe2+ + Protoporphyrin -> 2 H+ + Protoheme  (cytoplasm)
   Genes: HJ83_RS16050

9. Heme O synthase, EC 2.5.1.-
   Farnesyl diphosphate + H2O + Protoheme -> Heme O + Diphosphate  (cytoplasm)
   Genes: HJ83_RS15865

10. uroporphyrinogen decarboxylase (uroporphyrinogen I), EC 4.1.1.37
   UroporphyrinogenI + 4 H+ -> 4 CO2 + Coproporphyrinogen I  (cytoplasm)
   Genes: HJ83_RS14720

Genes: HJ83_RS21075, HJ83_RS16050, HJ83_RS09795, HJ83_RS15865, HJ83_RS09725, HJ83_RS09735, HJ83_RS14725, HJ83_RS09730, HJ83_RS14720